Citrate cycle (TCA cycle) in Bacteroidales bacterium
Subsystem of Bacteroidales_Bacterium_REF_RAST.mdl (vicru93/Community-scale-metabolic-modelling-in-AD), a genome-scale metabolic model of Bacteroidales bacterium. It holds 4 reactions and 8 genes.
The model file names no subsystems; reactions are grouped by the subsystem or pathway that their identifiers have in BiGG, VMH, KEGG or MetaCyc, so a group may be only a fragment of its pathway.

reaction | equation | compartment | EC | gene rule | PMID
Pyruvate:carbon-dioxide ligase (ADP-forming) | ATP + Pyruvate + H2CO3 ⇌ ADP + Phosphate + Oxaloacetate + H+ | cytosol | 6.4.1.1 | Bacteroidales_Bacterium_REF_RAST.CDS.1576 | -
(S)-malate hydro-lyase (fumarate-forming) | L-Malate ⇌ H2O + Fumarate | cytosol | 4.2.1.2 | Bacteroidales_Bacterium_REF_RAST.CDS.1800 and Bacteroidales_Bacterium_REF_RAST.CDS.1800_mRNA | -
2-oxoglutarate:ferredoxin oxidoreductase (decarboxylating) | CoA + 2-Oxoglutarate + 2 Oxidizedferredoxin → CO2 + H+ + Succinyl-CoA + 2 Reducedferredoxin | cytosol | 1.2.7.3 | Bacteroidales_Bacterium_REF_RAST.CDS.691 and Bacteroidales_Bacterium_REF_RAST.CDS.692 and Bacteroidales_Bacterium_REF_RAST.CDS.1456 and Bacteroidales_Bacterium_REF_RAST.CDS.1457 and Bacteroidales_Bacterium_REF_RAST.CDS.693 | -
Succinate:CoA ligase (ADP-forming) | ATP + CoA + Succinate → ADP + Phosphate + Succinyl-CoA | cytosol | 6.2.1.5 | - | -